Carbon metabolism - Spiroplasma gladiatoris
KEGG pathway sgq01200
Organism: Spiroplasma gladiatoris (Prokaryotes > Bacteria > Mycoplasmatota > Spiroplasma)
Genes are placed on KEGG's reference pathway by orthology. The organism may not use every step.
Only part of this genome's gene assignments is listed here.
Class: Pathway map

[Glycolysis (Embden-Meyerhof pathway), glucose => pyruvate (module M00001, complete in this genome)]
1) alpha-D-Glucose => alpha-D-Glucose 6-phosphate. Reaction R01786 or R02189 or R09085.
2) alpha-D-Glucose 6-phosphate <=> D-Fructose 6-phosphate (R13199, EC 5.3.1.9). Catalysed by glucose-6-phosphate isomerase: pgi (SGLAD_v1c07750).
3) D-Fructose 6-phosphate => D-Fructose 1,6-bisphosphate. ATP + D-Fructose 6-phosphate <=> ADP + D-Fructose 1,6-bisphosphate (R00756, EC 2.7.1.11). Catalysed by 6-phosphofructokinase 1: pfkA (SGLAD_v1c02230).
4) D-Fructose 1,6-bisphosphate <=> Glycerone phosphate + D-Glyceraldehyde 3-phosphate. Reaction R01068.
5) Glycerone phosphate <=> D-Glyceraldehyde 3-phosphate. D-Glyceraldehyde 3-phosphate <=> Glycerone phosphate (R01015, EC 5.3.1.1). Catalysed by triosephosphate isomerase (TIM): tpiA (SGLAD_v1c01940).
6) D-Glyceraldehyde 3-phosphate <=> 3-Phospho-D-glyceroyl phosphate. D-Glyceraldehyde 3-phosphate + Orthophosphate + NAD+ <=> 3-Phospho-D-glyceroyl phosphate + NADH + H+ (R01061, EC 1.2.1.12). Catalysed by glyceraldehyde 3-phosphate dehydrogenase (phosphorylating): gap (SGLAD_v1c08410).
7) 3-Phospho-D-glyceroyl phosphate <=> 3-Phospho-D-glycerate. ATP + 3-Phospho-D-glycerate <=> ADP + 3-Phospho-D-glyceroyl phosphate (R01512, EC 2.7.2.3). Catalysed by phosphoglycerate kinase: pgk (SGLAD_v1c08390).
8) 3-Phospho-D-glycerate <=> 2-Phospho-D-glycerate. 2-Phospho-D-glycerate <=> 3-Phospho-D-glycerate (R01518, EC 5.4.2.12). Catalysed by 2,3-bisphosphoglycerate-independent phosphoglycerate mutase: gpmI (SGLAD_v1c01960).
9) 2-Phospho-D-glycerate <=> Phosphoenolpyruvate. 2-Phospho-D-glycerate <=> Phosphoenolpyruvate + H2O (R00658, EC 4.2.1.11). Catalysed by enolase 1/2/3: eno (SGLAD_v1c02190).
10) Phosphoenolpyruvate => Pyruvate. ATP + Pyruvate <=> ADP + Phosphoenolpyruvate (R00200, EC 2.7.1.40). Catalysed by pyruvate kinase: SGLAD_v1c02240.

[Phosphate acetyltransferase-acetate kinase pathway, acetyl-CoA => acetate (module M00579, complete in this genome)]
1) Acetyl-CoA <=> Acetyl phosphate. Acetyl-CoA + Orthophosphate <=> CoA + Acetyl phosphate (R00230, EC 2.3.1.8). Catalysed by phosphate acetyltransferase: pta (SGLAD_v1c08930).
2) Acetyl phosphate <=> Acetate. ATP + Acetate <=> ADP + Acetyl phosphate (R00315, EC 2.7.2.1). Catalysed by acetate kinase: ackA (SGLAD_v1c08920).

[Reductive pentose phosphate cycle (Calvin cycle) (module M00165, partly present)]
1) CO2 + D-Ribulose 1,5-bisphosphate => 3-Phospho-D-glycerate. Reaction R00024.
2) 3-Phospho-D-glycerate <=> 3-Phospho-D-glyceroyl phosphate. Reaction R01512 (pgk), as in step 7 of module M00001.
3) 3-Phospho-D-glyceroyl phosphate <=> D-Glyceraldehyde 3-phosphate. Reaction R01061 (gap), as in step 6 of module M00001.
4) D-Glyceraldehyde 3-phosphate <=> Glycerone phosphate. Reaction R01015 (tpiA), as in step 5 of module M00001.
5) D-Glyceraldehyde 3-phosphate + Glycerone phosphate <=> D-Fructose 1,6-bisphosphate. Reaction R01068.
6) D-Fructose 1,6-bisphosphate => D-Fructose 6-phosphate. D-Fructose 1,6-bisphosphate + H2O <=> D-Fructose 6-phosphate + Orthophosphate (R00762, EC 3.1.3.11). Catalysed by fructose-1,6-bisphosphatase II: glpX (SGLAD_v1c02950).
7) D-Fructose 6-phosphate + D-Glyceraldehyde 3-phosphate <=> D-Erythrose 4-phosphate + D-Xylulose 5-phosphate (R01067, EC 2.2.1.1). Catalysed by transketolase: tkt (SGLAD_v1c04920).
8) D-Erythrose 4-phosphate + Glycerone phosphate => Sedoheptulose 1,7-bisphosphate. Reaction R01829.
9) From the product of step 7: D-Erythrose 4-phosphate + D-Fructose 6-phosphate <=> Sedoheptulose 7-phosphate + D-Glyceraldehyde 3-phosphate. Reaction R08575.
10) From the product of step 8: Sedoheptulose 1,7-bisphosphate => Sedoheptulose 7-phosphate. Reaction R01845.
11) Sedoheptulose 7-phosphate + D-Glyceraldehyde 3-phosphate <=> D-Ribose 5-phosphate + D-Xylulose 5-phosphate (R01641, EC 2.2.1.1). Catalysed by transketolase: tkt.
12) D-Ribose 5-phosphate <=> D-Ribulose 5-phosphate (R01056, EC 5.3.1.6). Catalysed by ribose 5-phosphate isomerase B: rpiB (SGLAD_v1c00590).
13) From the product of step 11: D-Xylulose 5-phosphate <=> D-Ribulose 5-phosphate. D-Ribulose 5-phosphate <=> D-Xylulose 5-phosphate (R01529, EC 5.1.3.1). Catalysed by ribulose-phosphate 3-epimerase: rpe (SGLAD_v1c08180).
14) D-Ribulose 5-phosphate => D-Ribulose 1,5-bisphosphate. Reaction R01523.

[Pentose phosphate pathway (Pentose phosphate cycle) (module M00004, partly present)]
1) beta-D-Glucose 6-phosphate => D-Glucono-1,5-lactone 6-phosphate. Reaction R02736 or R10907.
2) D-Glucono-1,5-lactone 6-phosphate => 6-Phospho-D-gluconate. Reaction R02035.
3) 6-Phospho-D-gluconate => D-Ribulose 5-phosphate. 6-Phospho-D-gluconate + NADP+ <=> D-Ribulose 5-phosphate + CO2 + NADPH + H+ (R01528, EC 1.1.1.44). Catalysed by 6-phosphogluconate dehydrogenase: gnd (SGLAD_v1c02670). Alternatively: 6-Phospho-D-gluconate + NAD+ <=> D-Ribulose 5-phosphate + CO2 + NADH + H+ (R10221, EC 1.1.1.343). Catalysed by 6-phosphogluconate dehydrogenase: gnd.
4) D-Ribulose 5-phosphate <=> D-Xylulose 5-phosphate. Reaction R01529 (rpe), as in step 13 of module M00165.
5) From the product of step 3: D-Ribulose 5-phosphate <=> D-Ribose 5-phosphate. Reaction R01056 (rpiB), as in step 12 of module M00165.
6) D-Ribose 5-phosphate + D-Xylulose 5-phosphate <=> Sedoheptulose 7-phosphate + D-Glyceraldehyde 3-phosphate. Reaction R01641 (tkt), as in step 11 of module M00165.
7) Sedoheptulose 7-phosphate + D-Glyceraldehyde 3-phosphate <=> D-Erythrose 4-phosphate + D-Fructose 6-phosphate. Reaction R08575.
8) D-Erythrose 4-phosphate + D-Xylulose 5-phosphate <=> D-Fructose 6-phosphate + D-Glyceraldehyde 3-phosphate. Reaction R01067 (tkt), as in step 7 of module M00165.
9) D-Fructose 6-phosphate <=> alpha-D-Glucose 6-phosphate. Reaction R13199 (pgi), as in step 2 of module M00001.
10) alpha-D-Glucose 6-phosphate <=> beta-D-Glucose 6-phosphate (R02739, EC 5.3.1.9). Catalysed by glucose-6-phosphate isomerase: pgi.

[Further reactions]
Glycine => L-Serine. 5,10-Methylenetetrahydrofolate + Glycine + H2O <=> Tetrahydrofolate + L-Serine (R00945, EC 2.1.2.1). Catalysed by glycine hydroxymethyltransferase: glyA (SGLAD_v1c05920).
Glycine => Ammonia. Glycine + Tetrahydrofolate + NAD+ <=> 5,10-Methylenetetrahydrofolate + Ammonia + CO2 + NADH + H+ (R01221, EC 1.4.1.27). Catalysed by dihydrolipoyl dehydrogenase: pdhD (SGLAD_v1c05540).
Formate + Tetrahydrofolate => 10-Formyltetrahydrofolate. Tetrahydrofolate + Formate + ATP <=> ADP + Orthophosphate + 10-Formyltetrahydrofolate (R00943, EC 6.3.4.3). Catalysed by formate--tetrahydrofolate ligase: fhs (SGLAD_v1c01820).
10-Formyltetrahydrofolate => 5,10-Methenyltetrahydrofolate. 5,10-Methenyltetrahydrofolate + H2O <=> 10-Formyltetrahydrofolate + H+ (R01655, EC 3.5.4.9). Catalysed by methylenetetrahydrofolate dehydrogenase (NADP+) / methenyltetrahydrofolate cyclohydrolase: folD (SGLAD_v1c01810).
5,10-Methenyltetrahydrofolate => 5,10-Methylenetetrahydrofolate. 5,10-Methylenetetrahydrofolate + NADP+ <=> 5,10-Methenyltetrahydrofolate + NADPH (R01220, EC 1.5.1.5). Catalysed by methylenetetrahydrofolate dehydrogenase (NADP+) / methenyltetrahydrofolate cyclohydrolase: folD.
Dihydrolipoylprotein => Lipoylprotein. Dihydrolipoylprotein + NAD+ <=> Lipoylprotein + NADH + H+ (R03815, EC 1.8.1.4). Catalysed by dihydrolipoyl dehydrogenase: pdhD.
D-Ribose 5-phosphate <=> 5-Phospho-alpha-D-ribose 1-diphosphate. ATP + D-Ribose 5-phosphate <=> AMP + 5-Phospho-alpha-D-ribose 1-diphosphate (R01049, EC 2.7.6.1). Catalysed by ribose-phosphate pyrophosphokinase: prsA (SGLAD_v1c10090).
Pyruvate => Acetyl-CoA. Pyruvate + CoA + NAD+ <=> Acetyl-CoA + CO2 + NADH + H+ (R00209, EC 1.2.1.104). Catalysed by pyruvate dehydrogenase E1 component subunit alpha: pdhA (SGLAD_v1c05570); pyruvate dehydrogenase E1 component subunit beta: pdhB (SGLAD_v1c05560); dihydrolipoyl dehydrogenase: pdhD; pyruvate dehydrogenase E2 component (dihydrolipoyllysine-residue acetyltransferase): pdhC (SGLAD_v1c05550).
D-Glyceraldehyde 3-phosphate => 3-Phospho-D-glycerate. D-Glyceraldehyde 3-phosphate + NADP+ + H2O <=> 3-Phospho-D-glycerate + NADPH + H+ (R01058, EC 1.2.1.9). Catalysed by glyceraldehyde-3-phosphate dehydrogenase (NADP+): gapN (SGLAD_v1c07680).
2-Oxoglutarate => Succinyl-CoA. 2-Oxoglutarate + CoA + NAD+ <=> Succinyl-CoA + CO2 + NADH + H+ (R08549, EC 1.2.1.105). Catalysed by dihydrolipoyl dehydrogenase: pdhD.
alpha-D-Glucose 6-phosphate <=> beta-D-Fructose 6-phosphate (R02740, EC 5.3.1.9). Catalysed by glucose-6-phosphate isomerase: pgi.

[Modules complete in this genome]
Glycolysis, core module involving three-carbon compounds (M00002)
PRPP biosynthesis, ribose-5P => PRPP (M00005)
Glycolysis (Embden-Meyerhof pathway), glucose => pyruvate (M00001)
Phosphate acetyltransferase-acetate kinase pathway, acetyl-CoA => acetate (M00579)
Pyruvate oxidation, pyruvate => acetyl-CoA (M00307)
